# GTP Degradation and Molybdenum Cofactor Biosynthesis (SMP0645279)

Organism: Butyricimonas synergistica DSM 23225
Category: Metabolite Pathway / Metabolic
Propagated by homology from SMP0001902

## Description
GTP, produced in the nucleotide de novo biosyntheis pathway, interacts with a water molecule through a GTP cyclohydrolase resulting in a formate, hydrogen ion and a 7,8-dihydroneopterin 3'-triphosphate. The latter compound interacts with a water molecule through a dihydroneopterin triphosphate pyrophosphohydrolase resulting in the release of a pyrophosphate, a hydrogen ion and a 7,8-dihydroneopterin 3'-phosphate. The latter compound interacts with water spontaneously resulting in the release of a phosphate and a 7,8 dihydroneopterin. The latter compound interacts with a dihydroneopterin aldolase resulting in the release of a glycolaldehyde and a 6-hydroxymethyl-7,8-dihydropterin. This compound then is then diphosphorylated by reacting with a ATP driven 6-hydroxymethyl-7,8-dihydropterin pyrophosphokinase resulting in the release of a hydrogen ion, an AMP and 6-hydroxymethyl-7,8-dihydropterin diphosphate. GTP interacts with a cyclic pyranopterin monophosphate synthase resulting in the release of a diphosphate and a cyclic pyranopterin phosphate. The latter compound interacts with a thiocarboxylated small subunit of molybdopterin synthase (a protein) and a water molecule through a molybdopterin synthase resulting in the release of 4 hydrogen ions, 2 small subunits of molybdopterin synthase and a molybdopterin. The molybdopterin interacts with an ATP and a hydrogen ion through a molybdopterin adenylyltransferase resulting in the release of a diphosphate and a molybdopterin adenine dinucleotide. The latter compound is then metabolized by a hydrogen ion and a molybdate through a molybdopterin molybdenumtransferase resulting in the release of an AMP, a water molecule and a molybdopterin cofactor. The molybdopterin cofactor can procede to the guanylyl molybdenum cofactor biosynthesis pathway or it can be metabolized into a cytidylyl molybdenum cofactor by interacting with a CTP and a hydrogen ion through a molybdenym cofactor cytidylyltransferase resulting in the release of a pyrophosphate and a cytidyllyl molybdenum cofactor